Cardiolipin Biosynthesis CL(22:5(4Z,7Z,10Z,13Z,16Z)/18:1(9Z)/20:2(11Z,14Z)/20:2(11Z,14Z)) (SMP0700734)

Organism: Rattus norvegicus
Category: Metabolite Pathway / Metabolic

Description
Cardiolipin (CL) is an important component of the inner mitochondrial membrane where it constitutes about 20% of the total lipid composition. It is essential for the optimal function of numerous enzymes that are involved in mitochondrial energy metabolism (Wikipedia). Cardiolipin biosynthesis occurs mainly in the mitochondria, but there also exists an alternative synthesis route for CDP-diacylglycerol that takes place in the endoplasmic reticulum. This second route may supplement this pathway. All membrane-localized enzymes are coloured dark green in the image. First, dihydroxyacetone phosphate (or glycerone phosphate) from glycolysis is used by the cytosolic enzyme glycerol-3-phosphate dehydrogenase [NAD(+)] to synthesize sn-glycerol 3-phosphate. Second, the mitochondrial outer membrane enzyme glycerol-3-phosphate acyltransferase esterifies an acyl-group to the sn-1 position of sn-glycerol 3-phosphate to form 1-acyl-sn-glycerol 3-phosphate (lysophosphatidic acid or LPA). Third, the enzyme 1-acyl-sn-glycerol-3-phosphate acyltransferase converts LPA into phosphatidic acid (PA or 1,2-diacyl-sn-glycerol 3-phosphate) by esterifying an acyl-group to the sn-2 position of the glycerol backbone. PA is then transferred to the inner mitochondrial membrane to continue cardiolipin synthesis. Fourth, magnesium-dependent phosphatidate cytidylyltransferase catalyzes the conversion of PA into CDP-diacylglycerol. Fifth, CDP-diacylglycerol--glycerol-3-phosphate 3-phosphatidyltransferase synthesizes phosphatidylglycerophosphate (PGP). Sixth, phosphatidylglycerophosphatase and protein-tyrosine phosphatase dephosphorylates PGP to form phosphatidylglycerol (PG). Last, cardiolipin synthase catalyzes the synthesis of cardiolipin by transferring a phosphatidyl group from a second CDP-diacylglycerol to PG. It requires a divalent metal cation cofactor.

References
PMID 15057822, PMID 22673903, PMID 15489334, PMID 15632090